# Starch and sucrose metabolism - Staphylococcus xylosus C2a
KEGG pathway sxo00500
Organism: Staphylococcus xylosus C2a (Prokaryotes > Bacteria > Bacilli > Staphylococcus)
Genes are placed on KEGG's reference pathway by orthology. The organism may not use every step.
Class: Metabolism > Carbohydrate metabolism

Reactions
D-Glucose 1-phosphate => UDP-glucose. UTP + D-Glucose 1-phosphate <=> Diphosphate + UDP-glucose (R00289, EC 2.7.7.9). Catalysed by UTP--glucose-1-phosphate uridylyltransferase: gtaB2 (SXYL_02152).
D-Glucose 1-phosphate <=> D-Glucose 6-phosphate (R08639, EC 5.4.2.2). Catalysed by phosphoglucomutase: pgcA (SXYL_01881).
D-Glucose => D-Glucose 6-phosphate. ATP + D-Glucose <=> ADP + D-Glucose 6-phosphate (R00299, EC 2.7.1.2). Catalysed by glucokinase: glkA (SXYL_01308).
D-Glucose 6-phosphate <=> D-Fructose 6-phosphate (R00771, EC 5.3.1.9). Catalysed by glucose-6-phosphate isomerase: pgi (SXYL_01960).
alpha,alpha'-Trehalose 6-phosphate => D-Glucose + D-Glucose 6-phosphate. H2O + alpha,alpha'-Trehalose 6-phosphate <=> D-Glucose + D-Glucose 6-phosphate (R00837, EC 3.2.1.93). Catalysed by trehalose-6-phosphate hydrolase: SXYL_02456.
alpha,alpha-Trehalose => alpha,alpha'-Trehalose 6-phosphate. alpha,alpha-Trehalose + Protein N(pi)-phospho-L-histidine <=> alpha,alpha'-Trehalose 6-phosphate + Protein histidine (R02780, EC 2.7.1.201). Catalysed by sugar PTS system EIIA component: crr (SXYL_01421); trehalose PTS system EIIBC or EIIBCA component: treP (SXYL_02457).
Cellobiose => 6-Phospho-beta-D-glucosyl-(1,4)-D-glucose. Protein N(pi)-phospho-L-histidine + Cellobiose <=> Protein histidine + 6-Phospho-beta-D-glucosyl-(1,4)-D-glucose (R11172, EC 2.7.1.205). Catalysed by cellobiose PTS system EIIA component: SXYL_00260; cellobiose PTS system EIIB component: SXYL_00259; cellobiose PTS system EIIC component: SXYL_00257.
6-Phospho-beta-D-glucosyl-(1,4)-D-glucose => D-Glucose 6-phosphate + D-Glucose. 6-Phospho-beta-D-glucosyl-(1,4)-D-glucose + H2O <=> D-Glucose + D-Glucose 6-phosphate (R00839, EC 3.2.1.86). Catalysed by 6-phospho-beta-glucosidase: SXYL_00061, bglA (SXYL_00527).
Maltose => D-Glucose. Maltose + H2O <=> 2 D-Glucose (R00028, EC 3.2.1.20). Catalysed by alpha-glucosidase: malA (SXYL_01351).
Maltose => Maltose 6'-phosphate. Protein N(pi)-phospho-L-histidine + Maltose <=> Protein histidine + Maltose 6'-phosphate (R04111, EC 2.7.1.208). Catalysed by alpha-glucoside PTS system EIICB component: SXYL_00626, SXYL_02255; sugar PTS system EIIA component: crr; maltose/glucose PTS system EIICB component: SXYL_00253.
Sucrose => D-Glucose + D-Fructose. Sucrose + H2O <=> D-Fructose + D-Glucose (R00801, EC 3.2.1.20, 3.2.1.26). Catalysed by alpha-glucosidase: malA; beta-fructofuranosidase: scrB (SXYL_00887).
D-Fructose => D-Fructose 6-phosphate. ATP + D-Fructose <=> ADP + D-Fructose 6-phosphate (R00760, EC 2.7.1.4). Catalysed by fructokinase: scrK (SXYL_00888).
Sucrose => Sucrose 6-phosphate. Sucrose + Protein N(pi)-phospho-L-histidine <=> Sucrose 6-phosphate + Protein histidine (R00811, EC 2.7.1.211). Catalysed by sucrose PTS system EIIBCA or EIIBC component: SXYL_00637, scrA (SXYL_00555).
Sucrose 6-phosphate => D-Fructose + D-Glucose 6-phosphate. Sucrose 6-phosphate + H2O <=> D-Fructose + D-Glucose 6-phosphate (R03921, EC 3.2.1.26). Catalysed by beta-fructofuranosidase: scrB.
